Vitamin B6 metabolism in Staphylococcus aureus PM1
Subsystem of AGORA2 Staphylococcus aureus PM1, a genome-scale metabolic model of Staphylococcus aureus PM1, version 2.01. It holds 4 reactions and 6 genes.

1. 4-Hydroxy-L-threonine synthase (4HTHRS), EC 4.2.3.1
   Water + O-Phospho-4-hydroxy-L-threonine -> 4-Hydroxy-L-threonine + hydrogenphosphate  (cytosol)
   Genes: SAPM1_RS06700

2. Erythronate 4-phosphate (4per) dehydrogenase (PERD), EC 1.1.1.290
   4-Phospho-D-erythronate + Nicotinamide adenine dinucleotide <-> proton + Nicotinamide adenine dinucleotide - reduced + 2-Oxo-3-hydroxy-4-phosphobutanoate  (cytosol)
   Genes: 1147034.3.370_4.peg or 1147034.3.513_4.peg

3. Pyridoxine biosynthesis glutamine amidotransferase (PLPS), EC 2.4.2.-
   Glyceraldehyde 3-phosphate + L-glutamine + D-ribulose 5-phosphate(2-) -> L-glutamate + 3 Water + proton + hydrogenphosphate + Pyridoxal 5-phosphate  (cytosol)
   Genes: SAPM1_RS13630 or SAPM1_RS13635

4. Pyridoxal Kinase (PYDXK), EC 2.7.1.35
   ATP + Pyridoxal -> ADP + proton + Pyridoxal 5-phosphate  (cytosol)
   Genes: 1147034.3.1861_12.peg